Post-synaptic neuron GSMM (SchroederLabWSU/ecMMU1868-TPS): Transport, extracellular (part 10 of 39)
Organism: Mus musculus
6163 reactions and 291 genes.

1241. Serotonin uniport
   13.0859 prot_O70577 [cytoplasm] + Serotonin [extracellular] => Serotonin [cytoplasm]
   Genes: Slc22a2
   MetaNetX MNXR104538

1242. Resistance-Nodulation-Cell Division (RND) TCDB:2.A.60.1.14 (reversible)
   Reduced Glutathione [extracellular] + Bicarbonate [extracellular] + 4.25662 prot_Q99K89 [cytoplasm] + Serotonin [cytoplasm] => Reduced Glutathione [cytoplasm] + Bicarbonate [cytoplasm] + Serotonin [extracellular]
   Genes: Slco1a5
   MetaNetX MNXR106207

1243. Resistance-Nodulation-Cell Division (RND) TCDB:2.A.60.1.14
   Reduced Glutathione [cytoplasm] + Bicarbonate [cytoplasm] + 4.25662 prot_Q99K89 [cytoplasm] + Taurocholic acid [extracellular] => Reduced Glutathione [extracellular] + Bicarbonate [extracellular] + Taurocholic acid [cytoplasm]
   Genes: Slco1a5
   MetaNetX MNXR106038

1244. Resistance-Nodulation-Cell Division (RND) TCDB:2.A.60.1.14 (reversible)
   Taurolithocholate [cytoplasm] + Reduced Glutathione [extracellular] + Bicarbonate [extracellular] + 4.25662 prot_Q99K89 [cytoplasm] => Taurolithocholate [extracellular] + Reduced Glutathione [cytoplasm] + Bicarbonate [cytoplasm]
   Genes: Slco1a5
   MetaNetX MNXR106041

1245. Glycoside-Pentoside-Hexuronide (GPH):Cation Symporter TCDB:2.A.28.1.1
   Taurolithocholate [extracellular] + 2 Sodium [extracellular] + 609.469 prot_A0A8V5KH54 [cytoplasm] => Taurolithocholate [cytoplasm] + 2 Sodium [cytoplasm]
   Genes: Slc10a1
   MetaNetX MNXR105481

1246. Resistance-Nodulation-Cell Division (RND) TCDB:2.A.60.1.14
   Taurolithocholate [extracellular] + Reduced Glutathione [cytoplasm] + Bicarbonate [cytoplasm] + 4.25662 prot_Q99K89 [cytoplasm] => Taurolithocholate [cytoplasm] + Reduced Glutathione [extracellular] + Bicarbonate [extracellular]
   Genes: Slco1a5
   MetaNetX MNXR106041

1247. Resistance-Nodulation-Cell Division (RND) TCDB:2.A.60.1.14 (reversible)
   Glycolithocholate [cytoplasm] + Reduced Glutathione [extracellular] + Bicarbonate [extracellular] + 4.25662 prot_Q99K89 [cytoplasm] => Glycolithocholate [extracellular] + Reduced Glutathione [cytoplasm] + Bicarbonate [cytoplasm]
   Genes: Slco1a5
   MetaNetX MNXR106042

1248. Glycoside-Pentoside-Hexuronide (GPH):Cation Symporter TCDB:2.A.28.1.1
   Glycolithocholate [extracellular] + 2 Sodium [extracellular] + 873.023 prot_A0A8V5KH54 [cytoplasm] => Glycolithocholate [cytoplasm] + 2 Sodium [cytoplasm]
   Genes: Slc10a1
   MetaNetX MNXR105482

1249. Resistance-Nodulation-Cell Division (RND) TCDB:2.A.60.1.14
   Glycolithocholate [extracellular] + Reduced Glutathione [cytoplasm] + Bicarbonate [cytoplasm] + 4.25662 prot_Q99K89 [cytoplasm] => Glycolithocholate [cytoplasm] + Reduced Glutathione [extracellular] + Bicarbonate [extracellular]
   Genes: Slco1a5
   MetaNetX MNXR106042

1250. Resistance-Nodulation-Cell Division (RND) TCDB:2.A.60.1.14 (reversible)
   Sulfoglycolithocholate [cytoplasm] + Reduced Glutathione [extracellular] + Bicarbonate [extracellular] + 4.25662 prot_Q99K89 [cytoplasm] => Sulfoglycolithocholate [extracellular] + Reduced Glutathione [cytoplasm] + Bicarbonate [cytoplasm]
   Genes: Slco1a5
   MetaNetX MNXR106046

1251. Resistance-Nodulation-Cell Division (RND) TCDB:2.A.60.1.14
   Sulfoglycolithocholate [extracellular] + Reduced Glutathione [cytoplasm] + Bicarbonate [cytoplasm] + 4.25662 prot_Q99K89 [cytoplasm] => Sulfoglycolithocholate [cytoplasm] + Reduced Glutathione [extracellular] + Bicarbonate [extracellular]
   Genes: Slco1a5
   MetaNetX MNXR106046

1252. Resistance-Nodulation-Cell Division (RND) TCDB:2.A.60.1.14 (reversible)
   Sulfotaurolithocholate [cytoplasm] + Reduced Glutathione [extracellular] + Bicarbonate [extracellular] + 4.25662 prot_Q99K89 [cytoplasm] => Sulfotaurolithocholate [extracellular] + Reduced Glutathione [cytoplasm] + Bicarbonate [cytoplasm]
   Genes: Slco1a5
   MetaNetX MNXR106047

1253. HMR 9621
   Sulfotaurolithocholate [extracellular] + Sodium [extracellular] + 1.2152 prot_Q9CXB2 [cytoplasm] => Sulfotaurolithocholate [cytoplasm] + Sodium [cytoplasm]
   Genes: Slc10a6

1254. Resistance-Nodulation-Cell Division (RND) TCDB:2.A.60.1.14
   Sulfotaurolithocholate [extracellular] + Reduced Glutathione [cytoplasm] + Bicarbonate [cytoplasm] + 4.25662 prot_Q99K89 [cytoplasm] => Sulfotaurolithocholate [cytoplasm] + Reduced Glutathione [extracellular] + Bicarbonate [extracellular]
   Genes: Slco1a5
   MetaNetX MNXR106047

1255. Resistance-Nodulation-Cell Division (RND) TCDB:2.A.60.1.14 (reversible)
   Reduced Glutathione [extracellular] + Bicarbonate [extracellular] + 4.25662 prot_Q99K89 [cytoplasm] + L-Thyroxine [cytoplasm] => Reduced Glutathione [cytoplasm] + Bicarbonate [cytoplasm] + L-Thyroxine [extracellular]
   Genes: Slco1a5
   MetaNetX MNXR106091

1256. Resistance-Nodulation-Cell Division (RND) TCDB:2.A.60.1.14
   Reduced Glutathione [cytoplasm] + Bicarbonate [cytoplasm] + 4.25662 prot_Q99K89 [cytoplasm] + Taurochenodeoxycholate [extracellular] => Reduced Glutathione [extracellular] + Bicarbonate [extracellular] + Taurochenodeoxycholate [cytoplasm]
   Genes: Slco1a5
   MetaNetX MNXR106039

1257. Resistance-Nodulation-Cell Division (RND) TCDB:2.A.60.1.14 (reversible)
   Reduced Glutathione [extracellular] + Bicarbonate [extracellular] + 4.25662 prot_Q99K89 [cytoplasm] + 3,3,5-Triiodo-L-Thyronine [cytoplasm] => Reduced Glutathione [cytoplasm] + Bicarbonate [cytoplasm] + 3,3,5-Triiodo-L-Thyronine [extracellular]
   Genes: Slco1a5
   MetaNetX MNXR106092

1258. Resistance-Nodulation-Cell Division (RND) TCDB:2.A.60.1.14
   Ursodeoxycholate [extracellular] + Reduced Glutathione [cytoplasm] + Bicarbonate [cytoplasm] + 4.25662 prot_Q99K89 [cytoplasm] => Ursodeoxycholate [cytoplasm] + Reduced Glutathione [extracellular] + Bicarbonate [extracellular]
   Genes: Slco1a5
   MetaNetX MNXR106043

1259. Transport of Bile Acid, Ursodeoxycholate, Active Transport
   Ursodeoxycholate [cytoplasm] + Adenosine Triphosphate [cytoplasm] + Water [cytoplasm] + 29.0713 prot_Q9CVX4 [cytoplasm] => Ursodeoxycholate [extracellular] + Adenosine Diphosphate [cytoplasm] + Proton [cytoplasm] + Orthophosphate [cytoplasm]
   Genes: Abcc3

1260. Ursodeoxycholic acid transport via sodium cotransport
   Ursodeoxycholate [extracellular] + 2 Sodium [extracellular] + 2484.76 prot_A0A8V5KH54 [cytoplasm] => Ursodeoxycholate [cytoplasm] + 2 Sodium [cytoplasm]
   Genes: Slc10a1

1261. Transport of Bile Acid, Ursodeoxycholate, Active Transport
   Ursodeoxycholate [cytoplasm] + Adenosine Triphosphate [cytoplasm] + Water [cytoplasm] + 1954.4 prot_Q9JL39 [cytoplasm] => Ursodeoxycholate [extracellular] + Adenosine Diphosphate [cytoplasm] + Proton [cytoplasm] + Orthophosphate [cytoplasm]
   Genes: Abcb11

1262. Ursodeoxycholic acid transport via sodium cotransport
   Ursodeoxycholate [extracellular] + 2 Sodium [extracellular] + 52.7266 prot_P70172 [cytoplasm] => Ursodeoxycholate [cytoplasm] + 2 Sodium [cytoplasm]
   Genes: Slc10a2

1263. Transport of Bile Acid, Ursodeoxycholate, Active Transport
   Ursodeoxycholate [cytoplasm] + Adenosine Triphosphate [cytoplasm] + Water [cytoplasm] + 37.9473 prot_Q9JL42 [cytoplasm] => Ursodeoxycholate [extracellular] + Adenosine Diphosphate [cytoplasm] + Proton [cytoplasm] + Orthophosphate [cytoplasm]
   Genes: Abcc2

1264. Ursodeoxycholic acid transport via bicarbonate countertransport
   Ursodeoxycholate [extracellular] + Bicarbonate [cytoplasm] + 3.6889 prot_A0A0N4SUN2 [cytoplasm] => Ursodeoxycholate [cytoplasm] + Bicarbonate [extracellular]
   Genes: Slco1b2

1265. Transport of Bile Acid, Ursodeoxycholate, Active Transport
   Ursodeoxycholate [cytoplasm] + Adenosine Triphosphate [cytoplasm] + Water [cytoplasm] + 272.809 prot_E9Q236 [cytoplasm] => Ursodeoxycholate [extracellular] + Adenosine Diphosphate [cytoplasm] + Proton [cytoplasm] + Orthophosphate [cytoplasm]
   Genes: Abcc4

1266. Ursodeoxycholic acid transport via bicarbonate countertransport
   Ursodeoxycholate [extracellular] + Bicarbonate [cytoplasm] + 0.0292857 prot_Q8BZU3 [cytoplasm] => Ursodeoxycholate [cytoplasm] + Bicarbonate [extracellular]
   Genes: Slco2b1

1267. Ursodeoxycholic acid transport via bicarbonate countertransport (reversible)
   Ursodeoxycholate [cytoplasm] + Bicarbonate [extracellular] + 3.6889 prot_A0A0N4SUN2 [cytoplasm] => Ursodeoxycholate [extracellular] + Bicarbonate [cytoplasm]
   Genes: Slco1b2

1268. Ursodeoxycholic acid transport via bicarbonate countertransport
   Ursodeoxycholate [extracellular] + Bicarbonate [cytoplasm] + 30.4622 prot_Q80WK2 [cytoplasm] => Ursodeoxycholate [cytoplasm] + Bicarbonate [extracellular]
   Genes: Slc51b

1269. Ursodeoxycholic acid transport via bicarbonate countertransport (reversible)
   Ursodeoxycholate [cytoplasm] + Bicarbonate [extracellular] + 0.0292857 prot_Q8BZU3 [cytoplasm] => Ursodeoxycholate [extracellular] + Bicarbonate [cytoplasm]
   Genes: Slco2b1

1270. Ursodeoxycholic acid transport via bicarbonate countertransport
   Ursodeoxycholate [extracellular] + Bicarbonate [cytoplasm] + 4.98888 prot_Q8R000 [cytoplasm] => Ursodeoxycholate [cytoplasm] + Bicarbonate [extracellular]
   Genes: Slc51a

1271. Ursodeoxycholic acid transport via bicarbonate countertransport (reversible)
   Ursodeoxycholate [cytoplasm] + Bicarbonate [extracellular] + 30.4622 prot_Q80WK2 [cytoplasm] => Ursodeoxycholate [extracellular] + Bicarbonate [cytoplasm]
   Genes: Slc51b

1272. Resistance-Nodulation-Cell Division (RND) TCDB:2.A.60.1.14
   Ursodeoxycholate [extracellular] + Glutathionyl-Leuc4 [cytoplasm] + Bicarbonate [cytoplasm] + 1459.8 prot_Q99K89 [cytoplasm] => Ursodeoxycholate [cytoplasm] + Glutathionyl-Leuc4 [extracellular] + Bicarbonate [extracellular]
   Genes: Slco1a5
   MetaNetX MNXR106072

1273. Ursodeoxycholic acid transport via bicarbonate countertransport (reversible)
   Ursodeoxycholate [cytoplasm] + Bicarbonate [extracellular] + 4.98888 prot_Q8R000 [cytoplasm] => Ursodeoxycholate [extracellular] + Bicarbonate [cytoplasm]
   Genes: Slc51a

1274. Resistance-Nodulation-Cell Division (RND) TCDB:2.A.60.1.14
   Ursodeoxycholate [extracellular] + 1-(S-Glutathionyl)-2,4-Dinitrobenzene [cytoplasm] + Bicarbonate [cytoplasm] + 0.567566 prot_Q99K89 [cytoplasm] => Ursodeoxycholate [cytoplasm] + 1-(S-Glutathionyl)-2,4-Dinitrobenzene [extracellular] + Bicarbonate [extracellular]
   Genes: Slco1a5
   MetaNetX MNXR106073

1275. Bicarbonate transport (Na/HCO3 1:3 cotransport)
   3 Bicarbonate [extracellular] + Sodium [extracellular] + 3.60236 prot_D3YVG0 [cytoplasm] => 3 Bicarbonate [cytoplasm] + Sodium [cytoplasm]
   Genes: Slc4a5
   MetaNetX MNXR94894

1276. Coprostanol transport via bicarbonate countertransport
   Coprostanol [extracellular] + Bicarbonate [cytoplasm] + 3.6889 prot_A0A0N4SUN2 [cytoplasm] => Coprostanol [cytoplasm] + Bicarbonate [extracellular]
   Genes: Slco1b2

1277. Coprostanol ABC bile acid transporter
   Adenosine Triphosphate [cytoplasm] + Coprostanol [cytoplasm] + Water [cytoplasm] + 9.13427 prot_Q9CVX4 [cytoplasm] => Adenosine Diphosphate [cytoplasm] + Coprostanol [extracellular] + Proton [cytoplasm] + Orthophosphate [cytoplasm]
   Genes: Abcc3

1278. Coprostanol transport via sodium cotransport
   Coprostanol [extracellular] + 2 Sodium [extracellular] + 1309.53 prot_A0A8V5KH54 [cytoplasm] => Coprostanol [cytoplasm] + 2 Sodium [cytoplasm]
   Genes: Slc10a1

1279. Coprostanol ABC bile acid transporter
   Adenosine Triphosphate [cytoplasm] + Coprostanol [cytoplasm] + Water [cytoplasm] + 1019.69 prot_Q9JL39 [cytoplasm] => Adenosine Diphosphate [cytoplasm] + Coprostanol [extracellular] + Proton [cytoplasm] + Orthophosphate [cytoplasm]
   Genes: Abcb11

1280. Coprostanol transport via sodium cotransport
   Coprostanol [extracellular] + 2 Sodium [extracellular] + 15.2239 prot_P70172 [cytoplasm] => Coprostanol [cytoplasm] + 2 Sodium [cytoplasm]
   Genes: Slc10a2

1281. Coprostanol ABC bile acid transporter
   Adenosine Triphosphate [cytoplasm] + Coprostanol [cytoplasm] + Water [cytoplasm] + 13.569 prot_Q9JL42 [cytoplasm] => Adenosine Diphosphate [cytoplasm] + Coprostanol [extracellular] + Proton [cytoplasm] + Orthophosphate [cytoplasm]
   Genes: Abcc2

1282. Coprostanol transport via bicarbonate countertransport
   Coprostanol [extracellular] + Bicarbonate [cytoplasm] + 0.0292857 prot_Q8BZU3 [cytoplasm] => Coprostanol [cytoplasm] + Bicarbonate [extracellular]
   Genes: Slco2b1

1283. Coprostanol ABC bile acid transporter
   Adenosine Triphosphate [cytoplasm] + Coprostanol [cytoplasm] + Water [cytoplasm] + 168.807 prot_E9Q236 [cytoplasm] => Adenosine Diphosphate [cytoplasm] + Coprostanol [extracellular] + Proton [cytoplasm] + Orthophosphate [cytoplasm]
   Genes: Abcc4

1284. Coprostanol transport via bicarbonate countertransport
   Coprostanol [extracellular] + Bicarbonate [cytoplasm] + 23.9231 prot_Q80WK2 [cytoplasm] => Coprostanol [cytoplasm] + Bicarbonate [extracellular]
   Genes: Slc51b

1285. Coprostanol transport via bicarbonate countertransport (reversible)
   Coprostanol [cytoplasm] + Bicarbonate [extracellular] + 3.6889 prot_A0A0N4SUN2 [cytoplasm] => Coprostanol [extracellular] + Bicarbonate [cytoplasm]
   Genes: Slco1b2

1286. Coprostanol transport via bicarbonate countertransport
   Coprostanol [extracellular] + Bicarbonate [cytoplasm] + 4.54407 prot_Q8R000 [cytoplasm] => Coprostanol [cytoplasm] + Bicarbonate [extracellular]
   Genes: Slc51a

1287. Coprostanol transport via bicarbonate countertransport (reversible)
   Coprostanol [cytoplasm] + Bicarbonate [extracellular] + 0.0292857 prot_Q8BZU3 [cytoplasm] => Coprostanol [extracellular] + Bicarbonate [cytoplasm]
   Genes: Slco2b1

1288. Deoxycholic acid 3-sulfate transport via bicarbonate countertransport
   Deoxycholic acid 3-sulfate [extracellular] + Bicarbonate [cytoplasm] + 3.6889 prot_A0A0N4SUN2 [cytoplasm] => Deoxycholic acid 3-sulfate [cytoplasm] + Bicarbonate [extracellular]
   Genes: Slco1b2

1289. Deoxycholic acid 3-sulfate ABC bile acid transporter
   Adenosine Triphosphate [cytoplasm] + Deoxycholic acid 3-sulfate [cytoplasm] + Water [cytoplasm] + 2.70501 prot_Q9CVX4 [cytoplasm] => Adenosine Diphosphate [cytoplasm] + Deoxycholic acid 3-sulfate [extracellular] + Proton [cytoplasm] + Orthophosphate [cytoplasm]
   Genes: Abcc3

1290. Deoxycholic acid 3-sulfate transport via bicarbonate countertransport
   Deoxycholic acid 3-sulfate [extracellular] + Bicarbonate [cytoplasm] + 0.0292857 prot_Q8BZU3 [cytoplasm] => Deoxycholic acid 3-sulfate [cytoplasm] + Bicarbonate [extracellular]
   Genes: Slco2b1

1291. Deoxycholic acid 3-sulfate ABC bile acid transporter
   Adenosine Triphosphate [cytoplasm] + Deoxycholic acid 3-sulfate [cytoplasm] + Water [cytoplasm] + 89.8106 prot_E9Q236 [cytoplasm] => Adenosine Diphosphate [cytoplasm] + Deoxycholic acid 3-sulfate [extracellular] + Proton [cytoplasm] + Orthophosphate [cytoplasm]
   Genes: Abcc4

1292. Deoxycholic acid 3-sulfate ABC bile acid transporter
   Adenosine Triphosphate [cytoplasm] + Deoxycholic acid 3-sulfate [cytoplasm] + Water [cytoplasm] + 5.34047 prot_Q9JL42 [cytoplasm] => Adenosine Diphosphate [cytoplasm] + Deoxycholic acid 3-sulfate [extracellular] + Proton [cytoplasm] + Orthophosphate [cytoplasm]
   Genes: Abcc2

1293. Deoxycholic acid 3-sulfate ABC bile acid transporter
   Adenosine Triphosphate [cytoplasm] + Deoxycholic acid 3-sulfate [cytoplasm] + Water [cytoplasm] + 2.79934 prot_A0A0N4SWA2 [cytoplasm] => Adenosine Diphosphate [cytoplasm] + Deoxycholic acid 3-sulfate [extracellular] + Proton [cytoplasm] + Orthophosphate [cytoplasm]
   Genes: Abcg2

1294. Deoxycholic acid 3-sulfate transport via bicarbonate countertransport (reversible)
   Deoxycholic acid 3-sulfate [cytoplasm] + Bicarbonate [extracellular] + 3.6889 prot_A0A0N4SUN2 [cytoplasm] => Deoxycholic acid 3-sulfate [extracellular] + Bicarbonate [cytoplasm]
   Genes: Slco1b2

1295. Dehydroepiandrosterone sulfate transport via bicarbonate countertransport
   3Beta-Hydroxyandrost-5-En-17-One 3-Sulfate [extracellular] + Bicarbonate [cytoplasm] + 0.0292857 prot_Q8BZU3 [cytoplasm] => 3Beta-Hydroxyandrost-5-En-17-One 3-Sulfate [cytoplasm] + Bicarbonate [extracellular]
   Genes: Slco2b1
   MetaNetX MNXR97396

1296. Dhea Transport by ABCa11
   Adenosine Triphosphate [cytoplasm] + 3Beta-Hydroxyandrost-5-En-17-One 3-Sulfate [cytoplasm] + Water [cytoplasm] + 62.4551 prot_E9Q236 [cytoplasm] => Adenosine Diphosphate [cytoplasm] + 3Beta-Hydroxyandrost-5-En-17-One 3-Sulfate [extracellular] + Proton [cytoplasm] + Orthophosphate [cytoplasm]
   Genes: Abcc4

1297. Dehydroepiandrosterone sulfate transport via bicarbonate countertransport
   3Beta-Hydroxyandrost-5-En-17-One 3-Sulfate [extracellular] + Bicarbonate [cytoplasm] + 219.258 prot_Q99K89 [cytoplasm] => 3Beta-Hydroxyandrost-5-En-17-One 3-Sulfate [cytoplasm] + Bicarbonate [extracellular]
   Genes: Slco1a5
   MetaNetX MNXR97396

1298. Dehydroepiandrosterone sulfate transport via bicarbonate countertransport (reversible)
   3Beta-Hydroxyandrost-5-En-17-One 3-Sulfate [cytoplasm] + Bicarbonate [extracellular] + 0.0292857 prot_Q8BZU3 [cytoplasm] => 3Beta-Hydroxyandrost-5-En-17-One 3-Sulfate [extracellular] + Bicarbonate [cytoplasm]
   Genes: Slco2b1
   MetaNetX MNXR97396

1299. Dehydroepiandrosterone sulfate transport via bicarbonate countertransport
   3Beta-Hydroxyandrost-5-En-17-One 3-Sulfate [extracellular] + Bicarbonate [cytoplasm] + 3.6889 prot_A0A0N4SUN2 [cytoplasm] => 3Beta-Hydroxyandrost-5-En-17-One 3-Sulfate [cytoplasm] + Bicarbonate [extracellular]
   Genes: Slco1b2
   MetaNetX MNXR97396

1300. Dehydroepiandrosterone sulfate transport via bicarbonate countertransport (reversible)
   3Beta-Hydroxyandrost-5-En-17-One 3-Sulfate [cytoplasm] + Bicarbonate [extracellular] + 219.258 prot_Q99K89 [cytoplasm] => 3Beta-Hydroxyandrost-5-En-17-One 3-Sulfate [extracellular] + Bicarbonate [cytoplasm]
   Genes: Slco1a5
   MetaNetX MNXR97396

1301. HMR 9623
   2-Oxoglutarate [cytoplasm] + 3Beta-Hydroxyandrost-5-En-17-One 3-Sulfate [extracellular] + 0.0383266 prot_A0A3B2WD85 [cytoplasm] => 2-Oxoglutarate [extracellular] + 3Beta-Hydroxyandrost-5-En-17-One 3-Sulfate [cytoplasm]
   Genes: Slc22a7

1302. Transport of 2-Hydroxy-Glutarate, Extracellular, Antiport
   2-Hydroxy-Glutarate [cytoplasm] + 2-Oxoglutarate [extracellular] + 1.66344 prot_O88909 [cytoplasm] => 2-Hydroxy-Glutarate [extracellular] + 2-Oxoglutarate [cytoplasm]
   Genes: Slc22a8

1303. Transport of 2-Hydroxy-Glutarate, Extracellular, Antiport (reversible)
   2-Hydroxy-Glutarate [extracellular] + 2-Oxoglutarate [cytoplasm] + 1.66344 prot_O88909 [cytoplasm] => 2-Hydroxy-Glutarate [cytoplasm] + 2-Oxoglutarate [extracellular]
   Genes: Slc22a8

1304. Transport of 2-Hydroxy-Glutarate, Extracellular
   2-Hydroxy-Glutarate [cytoplasm] => 2-Hydroxy-Glutarate [extracellular]

1305. Transport of 2-Oxoadipate by Alpha-Ketoglutarate Antiport
   2-Oxoadipate [cytoplasm] + 2-Oxoglutarate [extracellular] => 2-Oxoadipate [extracellular] + 2-Oxoglutarate [cytoplasm]

1306. Transport of 2-Oxoadipate by Alpha-Ketoglutarate Antiport (reversible)
   2-Oxoadipate [extracellular] + 2-Oxoglutarate [cytoplasm] => 2-Oxoadipate [cytoplasm] + 2-Oxoglutarate [extracellular]

1307. Transport of 3-Hydroxy-Glutarate, Extracellular, Antiport
   3-Hydroxy-Glutarate [cytoplasm] + 2-Oxoglutarate [extracellular] + 1.66344 prot_O88909 [cytoplasm] => 3-Hydroxy-Glutarate [extracellular] + 2-Oxoglutarate [cytoplasm]
   Genes: Slc22a8

1308. Transport of 3-Hydroxy-Glutarate, Extracellular, Antiport (reversible)
   3-Hydroxy-Glutarate [extracellular] + 2-Oxoglutarate [cytoplasm] + 1.66344 prot_O88909 [cytoplasm] => 3-Hydroxy-Glutarate [cytoplasm] + 2-Oxoglutarate [extracellular]
   Genes: Slc22a8

1309. Transport of 3-Hydroxy-Glutarate, Extracellular
   3-Hydroxy-Glutarate [cytoplasm] => 3-Hydroxy-Glutarate [extracellular]

1310. AKG transport via sodium symport
   2-Oxoglutarate [extracellular] + 3 Sodium [extracellular] + 41.2044 prot_Q91Y63 [cytoplasm] => 2-Oxoglutarate [cytoplasm] + 3 Sodium [cytoplasm]
   Genes: Slc13a3
   MetaNetX MNXR95662

1311. AKG transport via sodium symport (reversible)
   2-Oxoglutarate [cytoplasm] + 3 Sodium [cytoplasm] + 41.2044 prot_Q91Y63 [cytoplasm] => 2-Oxoglutarate [extracellular] + 3 Sodium [extracellular]
   Genes: Slc13a3
   MetaNetX MNXR95662

1312. Transport by Oat1/Oat3 into Extracellular Space (reversible)
   5-Hydroxytryptophol [cytoplasm] + 2-Oxoglutarate [extracellular] + 85.4886 prot_Q8VC69 [cytoplasm] => 5-Hydroxytryptophol [extracellular] + 2-Oxoglutarate [cytoplasm]
   Genes: Slc22a6

1313. Transport by Oat1/Oat3 into Extracellular Space
   5-Hydroxytryptophol [extracellular] + 2-Oxoglutarate [cytoplasm] + 85.4886 prot_Q8VC69 [cytoplasm] => 5-Hydroxytryptophol [cytoplasm] + 2-Oxoglutarate [extracellular]
   Genes: Slc22a6

1314. Transport by Oat1/Oat3 into Extracellular Space (reversible)
   5-Hydroxytryptophol [cytoplasm] + 2-Oxoglutarate [extracellular] + 1.66344 prot_O88909 [cytoplasm] => 5-Hydroxytryptophol [extracellular] + 2-Oxoglutarate [cytoplasm]
   Genes: Slc22a8

1315. Transport by Oat1/Oat3 into Extracellular Space
   5-Hydroxytryptophol [extracellular] + 2-Oxoglutarate [cytoplasm] + 1.66344 prot_O88909 [cytoplasm] => 5-Hydroxytryptophol [cytoplasm] + 2-Oxoglutarate [extracellular]
   Genes: Slc22a8

1316. Folate Transport by Oat1 (reversible)
   2-Oxoglutarate [extracellular] + Folate [cytoplasm] + Sodium [cytoplasm] + 79.5338 prot_Q8VC69 [cytoplasm] => 2-Oxoglutarate [cytoplasm] + Folate [extracellular] + Sodium [extracellular]
   Genes: Slc22a6

1317. Folate Transport by Oat1
   2-Oxoglutarate [cytoplasm] + Folate [extracellular] + Sodium [extracellular] + 79.5338 prot_Q8VC69 [cytoplasm] => 2-Oxoglutarate [extracellular] + Folate [cytoplasm] + Sodium [cytoplasm]
   Genes: Slc22a6

1318. Transport of Glutarate, Extracellular, Antiport
   2-Oxoglutarate [extracellular] + Glutarate [cytoplasm] + 1.66344 prot_O88909 [cytoplasm] => 2-Oxoglutarate [cytoplasm] + Glutarate [extracellular]
   Genes: Slc22a8

1319. Transport of Glutarate, Extracellular, Antiport (reversible)
   2-Oxoglutarate [cytoplasm] + Glutarate [extracellular] + 1.66344 prot_O88909 [cytoplasm] => 2-Oxoglutarate [extracellular] + Glutarate [cytoplasm]
   Genes: Slc22a8

1320. Transport of Homovanillate by Oat3
   2-Oxoglutarate [extracellular] + Homovanillate [cytoplasm] + 0.33032 prot_O88909 [cytoplasm] => 2-Oxoglutarate [cytoplasm] + Homovanillate [extracellular]
   Genes: Slc22a8

1321. HMR 9624
   2-Oxoglutarate [cytoplasm] + Estrone 3-Sulfate [extracellular] + 0.0383266 prot_A0A3B2WD85 [cytoplasm] => 2-Oxoglutarate [extracellular] + Estrone 3-Sulfate [cytoplasm]
   Genes: Slc22a7

1322. Transport of Kynurenic Acid (reversible)
   2-Oxoglutarate [extracellular] + Kynurenic Acid [cytoplasm] + 29.9018 prot_Q8VC69 [cytoplasm] => 2-Oxoglutarate [cytoplasm] + Kynurenic Acid [extracellular]
   Genes: Slc22a6

1323. Transport of Homovanillate by Oat3 (reversible)
   2-Oxoglutarate [cytoplasm] + Homovanillate [extracellular] + 0.33032 prot_O88909 [cytoplasm] => 2-Oxoglutarate [extracellular] + Homovanillate [cytoplasm]
   Genes: Slc22a8

1324. Transport of Kynurenic Acid (reversible)
   2-Oxoglutarate [extracellular] + Kynurenic Acid [cytoplasm] + 1.66344 prot_O88909 [cytoplasm] => 2-Oxoglutarate [cytoplasm] + Kynurenic Acid [extracellular]
   Genes: Slc22a8

1325. Transport of Kynurenic Acid
   2-Oxoglutarate [cytoplasm] + Kynurenic Acid [extracellular] + 29.9018 prot_Q8VC69 [cytoplasm] => 2-Oxoglutarate [extracellular] + Kynurenic Acid [cytoplasm]
   Genes: Slc22a6

1326. TCDB:2.A.29.2.4 TCDB:2.A.29.16.1
   2-Oxoglutarate [extracellular] + Sodium [extracellular] + 0.128214 prot_Q80XJ6 [cytoplasm] => 2-Oxoglutarate [cytoplasm] + Sodium [cytoplasm]
   Genes: Slc25a19
   MetaNetX MNXR95660

1327. Transport of Kynurenic Acid
   2-Oxoglutarate [cytoplasm] + Kynurenic Acid [extracellular] + 1.66344 prot_O88909 [cytoplasm] => 2-Oxoglutarate [extracellular] + Kynurenic Acid [cytoplasm]
   Genes: Slc22a8

1328. TCDB:2.A.29.2.4 TCDB:2.A.29.16.1
   2-Oxoglutarate [extracellular] + Sodium [extracellular] + 17.2077 prot_B6CI26 [cytoplasm] => 2-Oxoglutarate [cytoplasm] + Sodium [cytoplasm]
   Genes: Slc25a21
   MetaNetX MNXR95660

1329. Major Facilitator(MFS) TCDB:2.A.1.13.1
   2-Oxoglutarate [cytoplasm] + 0.691672 prot_P53986 [cytoplasm] + Pyruvate [extracellular] => 2-Oxoglutarate [extracellular] + Pyruvate [cytoplasm]
   Genes: Slc16a1
   MetaNetX MNXR105995

1330. Major Facilitator(MFS) TCDB:2.A.1.13.1 (reversible)
   2-Oxoglutarate [extracellular] + 0.691672 prot_P53986 [cytoplasm] + Pyruvate [cytoplasm] => 2-Oxoglutarate [cytoplasm] + Pyruvate [extracellular]
   Genes: Slc16a1
   MetaNetX MNXR105995

1331. Major Facilitator(MFS) TCDB:2.A.1.13.1 (reversible)
   Acetate [extracellular] + 2-Oxoglutarate [cytoplasm] + 0.920259 prot_P53986 [cytoplasm] => Acetate [cytoplasm] + 2-Oxoglutarate [extracellular]
   Genes: Slc16a1
   MetaNetX MNXR106003

1332. Acetate reversible transport via proton symport (reversible)
   Acetate [cytoplasm] + Proton [cytoplasm] => Acetate [extracellular] + Proton [extracellular]
   MetaNetX MNXR95429

1333. Acetate reversible transport via proton symport
   Acetate [extracellular] + Proton [extracellular] => Acetate [cytoplasm] + Proton [cytoplasm]
   MetaNetX MNXR95429

1334. Major Facilitator(MFS) TCDB:2.A.1.13.1 (reversible)
   Acetate [cytoplasm] + Acetoacetate [extracellular] + 1.04803 prot_P53986 [cytoplasm] => Acetate [extracellular] + Acetoacetate [cytoplasm]
   Genes: Slc16a1
   MetaNetX MNXR105982

1335. Active transport
   Acetate [extracellular] + Sodium [extracellular] => Acetate [cytoplasm] + Sodium [cytoplasm]
   MetaNetX MNXR95430

1336. Major Facilitator(MFS) TCDB:2.A.1.13.1 (reversible)
   2-Hydroxybutyrate [extracellular] + Acetate [cytoplasm] + 1.04803 prot_P53986 [cytoplasm] => 2-Hydroxybutyrate [cytoplasm] + Acetate [extracellular]
   Genes: Slc16a1
   MetaNetX MNXR143448

1337. 2 hydroxybutyrate cotransport with proton (reversible)
   2-Hydroxybutyrate [cytoplasm] + Proton [cytoplasm] + 2.62292 prot_Q3TMA0 [cytoplasm] => 2-Hydroxybutyrate [extracellular] + Proton [extracellular]
   Genes: Slc16a3
   MetaNetX MNXR141019

1338. 2 hydroxybutyrate cotransport with proton
   2-Hydroxybutyrate [extracellular] + Proton [extracellular] + 2.62292 prot_Q3TMA0 [cytoplasm] => 2-Hydroxybutyrate [cytoplasm] + Proton [cytoplasm]
   Genes: Slc16a3
   MetaNetX MNXR141019

1339. 2 hydroxybutyrate cotransport with proton (reversible)
   2-Hydroxybutyrate [cytoplasm] + Proton [cytoplasm] + 2.42579 prot_O70451 [cytoplasm] => 2-Hydroxybutyrate [extracellular] + Proton [extracellular]
   Genes: Slc16a7
   MetaNetX MNXR141019

1340. 2 hydroxybutyrate cotransport with proton
   2-Hydroxybutyrate [extracellular] + Proton [extracellular] + 2.42579 prot_O70451 [cytoplasm] => 2-Hydroxybutyrate [cytoplasm] + Proton [cytoplasm]
   Genes: Slc16a7
   MetaNetX MNXR141019

1341. 2 hydroxybutyrate cotransport with proton (reversible)
   2-Hydroxybutyrate [cytoplasm] + Proton [cytoplasm] + 1.55007 prot_P53986 [cytoplasm] => 2-Hydroxybutyrate [extracellular] + Proton [extracellular]
   Genes: Slc16a1
   MetaNetX MNXR141019

1342. 2 hydroxybutyrate cotransport with proton
   2-Hydroxybutyrate [extracellular] + Proton [extracellular] + 1.55007 prot_P53986 [cytoplasm] => 2-Hydroxybutyrate [cytoplasm] + Proton [cytoplasm]
   Genes: Slc16a1
   MetaNetX MNXR141019

1343. Major Facilitator(MFS) TCDB:2.A.1.13.1 (reversible)
   2-Hydroxybutyrate [cytoplasm] + Acetoacetate [extracellular] + 1.16513 prot_P53986 [cytoplasm] => 2-Hydroxybutyrate [extracellular] + Acetoacetate [cytoplasm]
   Genes: Slc16a1
   MetaNetX MNXR143446

1344. Major Facilitator(MFS) TCDB:2.A.1.13.1
   2-Hydroxybutyrate [extracellular] + Acetoacetate [cytoplasm] + 1.16513 prot_P53986 [cytoplasm] => 2-Hydroxybutyrate [cytoplasm] + Acetoacetate [extracellular]
   Genes: Slc16a1
   MetaNetX MNXR143446

1345. Major Facilitator(MFS) TCDB:2.A.1.13.1
   2-Hydroxybutyrate [cytoplasm] + 0.691672 prot_P53986 [cytoplasm] + Pyruvate [extracellular] => 2-Hydroxybutyrate [extracellular] + Pyruvate [cytoplasm]
   Genes: Slc16a1
   MetaNetX MNXR143447

1346. Major Facilitator(MFS) TCDB:2.A.1.13.1 (reversible)
   2-Hydroxybutyrate [extracellular] + 0.691672 prot_P53986 [cytoplasm] + Pyruvate [cytoplasm] => 2-Hydroxybutyrate [cytoplasm] + Pyruvate [extracellular]
   Genes: Slc16a1
   MetaNetX MNXR143447

1347. Major Facilitator(MFS) TCDB:2.A.1.13.1
   2-Hydroxybutyrate [cytoplasm] + Acetate [extracellular] + 1.04803 prot_P53986 [cytoplasm] => 2-Hydroxybutyrate [extracellular] + Acetate [cytoplasm]
   Genes: Slc16a1
   MetaNetX MNXR143448

1348. Major Facilitator(MFS) TCDB:2.A.1.13.1 (reversible)
   2-Hydroxybutyrate [extracellular] + Formate [cytoplasm] + 1.55007 prot_P53986 [cytoplasm] => 2-Hydroxybutyrate [cytoplasm] + Formate [extracellular]
   Genes: Slc16a1
   MetaNetX MNXR143449

1349. Major Facilitator(MFS) TCDB:2.A.1.13.1
   2-Hydroxybutyrate [cytoplasm] + Formate [extracellular] + 1.55007 prot_P53986 [cytoplasm] => 2-Hydroxybutyrate [extracellular] + Formate [cytoplasm]
   Genes: Slc16a1
   MetaNetX MNXR143449

1350. Major Facilitator(MFS) TCDB:2.A.1.13.1 (reversible)
   2-Hydroxybutyrate [extracellular] + Propionate [cytoplasm] + 1.55007 prot_P53986 [cytoplasm] => 2-Hydroxybutyrate [cytoplasm] + Propionate [extracellular]
   Genes: Slc16a1
   MetaNetX MNXR143450

1351. Major Facilitator(MFS) TCDB:2.A.1.13.1
   2-Hydroxybutyrate [cytoplasm] + Propionate [extracellular] + 1.55007 prot_P53986 [cytoplasm] => 2-Hydroxybutyrate [extracellular] + Propionate [cytoplasm]
   Genes: Slc16a1
   MetaNetX MNXR143450

1352. Major Facilitator(MFS) TCDB:2.A.1.13.1 (reversible)
   2-Hydroxybutyrate [extracellular] + (S)-Lactate [cytoplasm] + 1.55007 prot_P53986 [cytoplasm] => 2-Hydroxybutyrate [cytoplasm] + (S)-Lactate [extracellular]
   Genes: Slc16a1
   MetaNetX MNXR143451

1353. Major Facilitator(MFS) TCDB:2.A.1.13.1
   2-Hydroxybutyrate [cytoplasm] + (S)-Lactate [extracellular] + 1.55007 prot_P53986 [cytoplasm] => 2-Hydroxybutyrate [extracellular] + (S)-Lactate [cytoplasm]
   Genes: Slc16a1
   MetaNetX MNXR143451

1354. Major Facilitator(MFS) TCDB:2.A.1.13.1 (reversible)
   2-Hydroxybutyrate [extracellular] + Butyrate [cytoplasm] + 1.55007 prot_P53986 [cytoplasm] => 2-Hydroxybutyrate [cytoplasm] + Butyrate [extracellular]
   Genes: Slc16a1
   MetaNetX MNXR143452

1355. Major Facilitator(MFS) TCDB:2.A.1.13.1
   2-Hydroxybutyrate [cytoplasm] + Butyrate [extracellular] + 1.55007 prot_P53986 [cytoplasm] => 2-Hydroxybutyrate [extracellular] + Butyrate [cytoplasm]
   Genes: Slc16a1
   MetaNetX MNXR143452

1356. Major Facilitator(MFS) TCDB:2.A.1.13.1 (reversible)
   2-Hydroxybutyrate [extracellular] + 1.55007 prot_P53986 [cytoplasm] + All-Trans-Retinoate [cytoplasm] => 2-Hydroxybutyrate [cytoplasm] + All-Trans-Retinoate [extracellular]
   Genes: Slc16a1
   MetaNetX MNXR143453

1357. Major Facilitator(MFS) TCDB:2.A.1.13.1
   2-Hydroxybutyrate [cytoplasm] + 1.55007 prot_P53986 [cytoplasm] + All-Trans-Retinoate [extracellular] => 2-Hydroxybutyrate [extracellular] + All-Trans-Retinoate [cytoplasm]
   Genes: Slc16a1
   MetaNetX MNXR143453

1358. Major Facilitator(MFS) TCDB:2.A.1.13.1 (reversible)
   2-Hydroxybutyrate [extracellular] + 2-Oxoglutarate [cytoplasm] + 0.920259 prot_P53986 [cytoplasm] => 2-Hydroxybutyrate [cytoplasm] + 2-Oxoglutarate [extracellular]
   Genes: Slc16a1
   MetaNetX MNXR143454

1359. Major Facilitator(MFS) TCDB:2.A.1.13.1
   2-Hydroxybutyrate [cytoplasm] + 2-Oxoglutarate [extracellular] + 0.920259 prot_P53986 [cytoplasm] => 2-Hydroxybutyrate [extracellular] + 2-Oxoglutarate [cytoplasm]
   Genes: Slc16a1
   MetaNetX MNXR143454

1360. Major Facilitator(MFS) TCDB:2.A.1.13.1 (reversible)
   2-Hydroxybutyrate [extracellular] + (R)-3-Hydroxybutyrate [cytoplasm] + 1.55007 prot_P53986 [cytoplasm] => 2-Hydroxybutyrate [cytoplasm] + (R)-3-Hydroxybutyrate [extracellular]
   Genes: Slc16a1
   MetaNetX MNXR143455

1361. Major Facilitator(MFS) TCDB:2.A.1.13.1
   2-Hydroxybutyrate [cytoplasm] + (R)-3-Hydroxybutyrate [extracellular] + 1.55007 prot_P53986 [cytoplasm] => 2-Hydroxybutyrate [extracellular] + (R)-3-Hydroxybutyrate [cytoplasm]
   Genes: Slc16a1
   MetaNetX MNXR143455

1362. (R)-3-Hydroxybutanoate transport via H+ symport (reversible)
   (R)-3-Hydroxybutyrate [cytoplasm] + Proton [cytoplasm] => (R)-3-Hydroxybutyrate [extracellular] + Proton [extracellular]
   MetaNetX MNXR96249

1363. (R)-3-Hydroxybutanoate transport via H+ symport
   (R)-3-Hydroxybutyrate [extracellular] + Proton [extracellular] => (R)-3-Hydroxybutyrate [cytoplasm] + Proton [cytoplasm]
   MetaNetX MNXR96249

1364. Major Facilitator(MFS) TCDB:2.A.1.13.1
   (R)-3-Hydroxybutyrate [cytoplasm] + 0.691672 prot_P53986 [cytoplasm] + Pyruvate [extracellular] => (R)-3-Hydroxybutyrate [extracellular] + Pyruvate [cytoplasm]
   Genes: Slc16a1
   MetaNetX MNXR106002

1365. Major Facilitator(MFS) TCDB:2.A.1.13.1 (reversible)
   (R)-3-Hydroxybutyrate [extracellular] + 0.691672 prot_P53986 [cytoplasm] + Pyruvate [cytoplasm] => (R)-3-Hydroxybutyrate [cytoplasm] + Pyruvate [extracellular]
   Genes: Slc16a1
   MetaNetX MNXR106002

1366. Major Facilitator(MFS) TCDB:2.A.1.13.1
   2-Oxoglutarate [extracellular] + (R)-3-Hydroxybutyrate [cytoplasm] + 0.920259 prot_P53986 [cytoplasm] => 2-Oxoglutarate [cytoplasm] + (R)-3-Hydroxybutyrate [extracellular]
   Genes: Slc16a1
   MetaNetX MNXR106010

1367. Major Facilitator(MFS) TCDB:2.A.1.13.1 (reversible)
   2-Oxoglutarate [cytoplasm] + Formate [extracellular] + 0.920259 prot_P53986 [cytoplasm] => 2-Oxoglutarate [extracellular] + Formate [cytoplasm]
   Genes: Slc16a1
   MetaNetX MNXR106004

1368. Major Facilitator(MFS) TCDB:2.A.1.13.1
   Acetate [cytoplasm] + 2-Oxoglutarate [extracellular] + 0.920259 prot_P53986 [cytoplasm] => Acetate [extracellular] + 2-Oxoglutarate [cytoplasm]
   Genes: Slc16a1
   MetaNetX MNXR106003

1369. Major Facilitator(MFS) TCDB:2.A.1.13.1
   Acetate [extracellular] + Acetoacetate [cytoplasm] + 1.04803 prot_P53986 [cytoplasm] => Acetate [cytoplasm] + Acetoacetate [extracellular]
   Genes: Slc16a1
   MetaNetX MNXR105982

1370. Major Facilitator(MFS) TCDB:2.A.1.13.1
   Acetate [cytoplasm] + 0.691672 prot_P53986 [cytoplasm] + Pyruvate [extracellular] => Acetate [extracellular] + Pyruvate [cytoplasm]
   Genes: Slc16a1
   MetaNetX MNXR105996

1371. Major Facilitator(MFS) TCDB:2.A.1.13.1 (reversible)
   Acetate [extracellular] + 0.691672 prot_P53986 [cytoplasm] + Pyruvate [cytoplasm] => Acetate [cytoplasm] + Pyruvate [extracellular]
   Genes: Slc16a1
   MetaNetX MNXR105996

1372. Major Facilitator(MFS) TCDB:2.A.1.13.1 (reversible)
   Acetate [cytoplasm] + Formate [extracellular] + 1.04803 prot_P53986 [cytoplasm] => Acetate [extracellular] + Formate [cytoplasm]
   Genes: Slc16a1
   MetaNetX MNXR106012

1373. Major Facilitator(MFS) TCDB:2.A.1.13.1
   Acetate [extracellular] + Formate [cytoplasm] + 1.04803 prot_P53986 [cytoplasm] => Acetate [cytoplasm] + Formate [extracellular]
   Genes: Slc16a1
   MetaNetX MNXR106012

1374. Major Facilitator(MFS) TCDB:2.A.1.13.1 (reversible)
   Acetate [cytoplasm] + Propionate [extracellular] + 1.04803 prot_P53986 [cytoplasm] => Acetate [extracellular] + Propionate [cytoplasm]
   Genes: Slc16a1
   MetaNetX MNXR106013

1375. Major Facilitator(MFS) TCDB:2.A.1.13.1
   Acetate [extracellular] + Propionate [cytoplasm] + 1.04803 prot_P53986 [cytoplasm] => Acetate [cytoplasm] + Propionate [extracellular]
   Genes: Slc16a1
   MetaNetX MNXR106013

1376. Major Facilitator(MFS) TCDB:2.A.1.13.1 (reversible)
   Acetate [cytoplasm] + (S)-Lactate [extracellular] + 1.04803 prot_P53986 [cytoplasm] => Acetate [extracellular] + (S)-Lactate [cytoplasm]
   Genes: Slc16a1
   MetaNetX MNXR106014

1377. Major Facilitator(MFS) TCDB:2.A.1.13.1
   Acetate [extracellular] + (S)-Lactate [cytoplasm] + 1.04803 prot_P53986 [cytoplasm] => Acetate [cytoplasm] + (S)-Lactate [extracellular]
   Genes: Slc16a1
   MetaNetX MNXR106014

1378. Major Facilitator(MFS) TCDB:2.A.1.13.1 (reversible)
   Acetate [cytoplasm] + Butyrate [extracellular] + 1.04803 prot_P53986 [cytoplasm] => Acetate [extracellular] + Butyrate [cytoplasm]
   Genes: Slc16a1
   MetaNetX MNXR106015

1379. Major Facilitator(MFS) TCDB:2.A.1.13.1
   Acetate [extracellular] + Butyrate [cytoplasm] + 1.04803 prot_P53986 [cytoplasm] => Acetate [cytoplasm] + Butyrate [extracellular]
   Genes: Slc16a1
   MetaNetX MNXR106015

1380. Major Facilitator(MFS) TCDB:2.A.1.13.1 (reversible)
   Acetate [cytoplasm] + 1.04803 prot_P53986 [cytoplasm] + All-Trans-Retinoate [extracellular] => Acetate [extracellular] + All-Trans-Retinoate [cytoplasm]
   Genes: Slc16a1
   MetaNetX MNXR106016

1381. Major Facilitator(MFS) TCDB:2.A.1.13.1
   Acetate [extracellular] + 1.04803 prot_P53986 [cytoplasm] + All-Trans-Retinoate [cytoplasm] => Acetate [cytoplasm] + All-Trans-Retinoate [extracellular]
   Genes: Slc16a1
   MetaNetX MNXR106016

1382. Major Facilitator(MFS) TCDB:2.A.1.13.1 (reversible)
   Acetate [cytoplasm] + (R)-3-Hydroxybutyrate [extracellular] + 1.04803 prot_P53986 [cytoplasm] => Acetate [extracellular] + (R)-3-Hydroxybutyrate [cytoplasm]
   Genes: Slc16a1
   MetaNetX MNXR106017

1383. Major Facilitator(MFS) TCDB:2.A.1.13.1
   Acetate [extracellular] + (R)-3-Hydroxybutyrate [cytoplasm] + 1.04803 prot_P53986 [cytoplasm] => Acetate [cytoplasm] + (R)-3-Hydroxybutyrate [extracellular]
   Genes: Slc16a1
   MetaNetX MNXR106017